# Carotenoid biosynthesis - Staphylococcus aureus 04-02981 (MRSA)
KEGG pathway suy00906
Organism: Staphylococcus aureus 04-02981 (MRSA) (Prokaryotes > Bacteria > Bacilli > Staphylococcus)
Derived from the reference map by orthology, which does not show that the pathway is active here.
Class: Metabolism > Metabolism of terpenoids and polyketides

[Staphyloxanthin biosynthesis, bacteria, farnesyl-PP => staphyloxanthin (module M01038, complete in this genome)]
Step 1: trans,trans-Farnesyl diphosphate => Presqualene diphosphate. 2 trans,trans-Farnesyl diphosphate <=> Diphosphate + Presqualene diphosphate (R00702, EC 2.5.1.96). Catalysed by 4,4'-diapophytoene synthase: crtM (SA2981_2499).
Step 2: Presqualene diphosphate => 4,4'-Diapophytoene. Presqualene diphosphate <=> 4,4'-Diapophytoene + Diphosphate (R09793, EC 2.5.1.96). Catalysed by 4,4'-diapophytoene synthase: crtM.
Step 3: 4,4'-Diapophytoene => 4,4'-Diaponeurosporene. 4,4'-Diapophytoene + 3 FAD <=> 4,4'-Diaponeurosporene + 3 FADH2 (R07653, EC 1.3.8.2). Catalysed by 4,4'-diapophytoene desaturase: crtN (SA2981_2498).
Step 4: 4,4'-Diaponeurosporene => 4,4'-Diaponeurosporen-4-al. 4,4'-Diaponeurosporene + 2 Reduced acceptor + 2 Oxygen <=> 4,4'-Diaponeurosporen-4-al + 2 Acceptor + 3 H2O (R09727, EC 1.14.99.44). Catalysed by diapolycopene oxygenase: SA2981_2501.
Step 5: 4,4'-Diaponeurosporen-4-al => 4,4'-Diaponeurosporenic acid. 4,4'-Diaponeurosporen-4-al + Reduced acceptor + Oxygen <=> 4,4'-Diaponeurosporenic acid + Acceptor + H2O (R09728, EC 1.2.99.-). Catalysed by 4,4'-diapolycopenoate synthase / 4,4'-diaponeurosporenal dehydrogenase: aldH (SA2981_1878); diapolycopene oxygenase: SA2981_2501.
Step 6: 4,4'-Diaponeurosporenic acid <=> Glucosyl-4,4'-diaponeurosporenoate (R07655, EC 2.4.1.-). Catalysed by 4,4'-diaponeurosporenoate glycosyltransferase: SA2981_2500.
Step 7: Glucosyl-4,4'-diaponeurosporenoate <=> Staphyloxanthin (R07656, EC 2.3.1.-). Catalysed by glycosyl-4,4'-diaponeurosporenoate acyltransferase: SA2981_2502.

[Further reactions]
- 4,4'-Diaponeurosporene => 4,4'-Diaponeurosporenic acid. 4,4'-Diaponeurosporene + 3 Reduced acceptor + 3 Oxygen <=> 4,4'-Diaponeurosporenic acid + 3 Acceptor + 4 H2O (R07654). Catalysed by diapolycopene oxygenase: SA2981_2501.
- 4,4'-Diaponeurosporene => 4,4'-Diapolycopene. 4,4'-Diaponeurosporene + FAD <=> 4,4'-Diapolycopene + FADH2 (R09746, EC 1.3.8.2). Catalysed by 4,4'-diapophytoene desaturase: crtN.
- 4,4'-Diapolycopene => 4,4'-Diapolycopenedial. 4,4'-Diapolycopene + 4 Reduced acceptor + 4 Oxygen <=> 4,4'-Diapolycopenedial + 4 Acceptor + 6 H2O (R09671, EC 1.14.99.44). Catalysed by diapolycopene oxygenase: SA2981_2501.
- 4,4'-Diapolycopenedial => 4,4'-Diapolycopene-4,4'-dioate. 4,4'-Diapolycopenedial + 2 H2O + 2 Acceptor <=> 4,4'-Diapolycopene-4,4'-dioate + 2 Reduced acceptor (R11914, EC 1.2.99.10). Catalysed by 4,4'-diapolycopenoate synthase / 4,4'-diaponeurosporenal dehydrogenase: aldH.

[Modules complete in this genome]
- Staphyloxanthin biosynthesis, bacteria, farnesyl-PP => staphyloxanthin (M01038)
